glycogen degradation I in an organism or community that the file does not name
Subsystem of 1_BLASTP (AuReMe/MeneVal), a genome-scale metabolic model of an organism or community that the file does not name. It holds 7 reactions and 7 genes.
The model file names no subsystems; reactions are grouped by the subsystem or pathway that their identifiers have in BiGG, VMH, KEGG or MetaCyc, so a group may be only a fragment of its pathway.

reaction | equation | compartment | EC | gene rule | PMID
Maltodextrin phosphorylase | a glycogen + phosphate => α-D-glucopyranose 1-phosphate + an α-limit dextrin | cytosol | - | (c4215) or (c4194) | -
RXN0-5146 | an α-limit dextrin + H2O => maltotetraose + a debranched α-limit dextrin | cytosol | - | c4218 | -
RXN-21092 | a debranched α-limit dextrin + phosphate => α-D-glucopyranose 1-phosphate + maltotriose | cytosol | - | (c4215) or (c4194) | -
4-alpha-glucanotransferase | maltotetraose + D-glucopyranose <=> maltose + maltotriose | cytosol | - | c4193 | -
Maltodextrin glucosidase | maltotriose + H2O => D-glucopyranose + maltose | cytosol | - | (c4489 and c4497) or (c0513) | -
Maltodextrin phosphorylase | a debranched α-limit dextrin + phosphate => α-D-glucopyranose 1-phosphate | cytosol | - | (c4194) or (c4215) | -
RXN0-5182 | maltotetraose + phosphate => maltotriose + α-D-glucopyranose 1-phosphate | cytosol | - | (c4215) or (c4194) | -